Folate transport and metabolism - Pseudomonas sp. MT-1
KEGG pathway psmt04981
Organism: Pseudomonas sp. MT-1 (Prokaryotes > Bacteria > other Gammaproteobacteria > Pseudomonas)
Projected from a reference pathway through KEGG orthologs, so not all of it need apply to this organism.
Class: Organismal Systems > Digestive system

Genes:
  MT1_0635: 5,10-methenyltetrahydrofolate synthetase [K01934; EC 6.3.3.2]
  MT1_0697: dihydrofolate reductase [K00287; EC 1.5.1.3]
  MT1_4032: serine hydroxymethyltransferase [K00600; EC 2.1.2.1]
  MT1_4419: thymidylate synthase [K00560; EC 2.1.1.45]
  MT1_2548: B12-dependent methionine synthase [K00548; EC 2.1.1.13]
